Pentose and glucuronate interconversions in an organism that the file does not name
Subsystem of Clostridium_sp_SS2_1 (ChildrenGutMicrobialGEMs), a genome-scale metabolic model of an organism that the file does not name. It holds 6 reactions.

1. ATP:D-xylulose 5-phosphotransferase, EC 2.7.1.17
   ATP + D-Lyxulose <-> ADP + D-Xylulose5-phosphate  (cytosol)

2. L-ribulose-5-phosphate 4-epimerase, EC 5.1.3.4
   L-ribulose-5-phosphate <-> D-Xylulose5-phosphate  (cytosol)

3. ATP:D-ribulose 5-phosphotransferase, EC 2.7.1.16
   ATP + D-Ribulose <-> ADP + D-Ribulose5-phosphate  (cytosol)

4. L-Arabitol:NADP+ 1-oxidoreductase, EC 1.1.1.21
   NADP + L-Lyxitol <-> H+ + NADPH + L-Arabinose  (cytosol)

5. L-Arabinose ketol-isomerase, EC 5.3.1.4
   L-Arabinose <-> L-Ribulose  (cytosol)

6. ATP:L-ribulose 5-phosphotransferase, EC 2.7.1.16
   ATP + L-Ribulose <-> ADP + L-ribulose-5-phosphate  (cytosol)